One subsystem of AGORA2 Escherichia coli 2788150, a genome-scale metabolic model of Escherichia coli 2788150, version 2.01: 4 reactions and 4 genes.

1. (3S)-3-Hydroxyacyl-CoA:NAD+ oxidoreductase
   (Hydroxymethylphenyl)succinyl-CoA + NAD+ ⇌ Benzoylsuccinyl-CoA + H+ + NADH  (cytosol)
   Genes: EC2788150_RS13055 or EC2788150_RS05385

2. 3-Methylbenzaldehyde: NADP+ Oxidoreductase
   3-Methylbenzaldehyde + H2O + NADP+ ⇌ 2 H+ + m-toluate + NADPH  (cytosol)
   Genes: WP_001721750.1

3. benzaldehyde:NADP+ oxidoreductase
   Benzaldehyde + H2O + NADP+ ⇌ benzoate + 2 H+ + NADPH  (cytosol)
   Genes: WP_001721750.1

4. 4-Carboxymethyl-4-methylbut-2-en-1,4-olide methylmutase
   4-Methylmuconolactone ⇌ 3-Methylmuconolactone  (cytosol)
   Genes: WP_001295318.1

Genes: EC2788150_RS13055, EC2788150_RS05385, WP_001721750.1, WP_001295318.1

Subsystem: Toluene degradation